AGORA2 Escherichia coli EC1864: Taurine and hypotaurine metabolism
Organism: Escherichia coli EC1864
3 reactions and 7 genes.

1. 3-Sulfoalanine Carboxy-Lyase (LCYSTCBOXL), EC 4.1.1.15, 4.1.1.29
   L-cysteate(1-) + H+ -> CO2 + Taurine  (cytosol)
   Genes: WP_000978640.1 or WP_001295380.1
   Rhea 25224; KEGG R01682; MetaNetX MNXR101032

2. L-arginine:taurine amidinotransferase (TAUAT)
   L-arginine + Taurine <-> Ornithine + Taurocyamine  (cytosol)
   Genes: ECEC1864_RS09345 or ECEC1864_RS24185 or ECEC1864_RS19915 or ECEC1864_RS01930

3. Hypotaurine:NAD+ Oxidoreductase (r0381)
   H2O + Hypotaurine + NAD+ <-> H+ + NADH + Taurine  (cytosol)
   Genes: WP_000160811.1
   MetaNetX MNXR105333